Pathway: Thiamine metabolism - Lacticaseibacillus paracasei LOCK919
KEGG pathway lcl00730
Organism: Lacticaseibacillus paracasei LOCK919 (Prokaryotes > Bacteria > Bacilli > Lacticaseibacillus)
Genes are placed on KEGG's reference pathway by orthology. The organism may not use every step.
Class: Metabolism > Metabolism of cofactors and vitamins

Thiamine salvage pathway, HMP/HET => TMP (module M00899, complete in this genome):
(1) 5-(2-Hydroxyethyl)-4-methylthiazole => 4-Methyl-5-(2-phosphooxyethyl)thiazole. ATP + 5-(2-Hydroxyethyl)-4-methylthiazole <=> ADP + 4-Methyl-5-(2-phosphooxyethyl)thiazole (R04448, EC 2.7.1.50). Catalysed by hydroxyethylthiazole kinase: LOCK919_0338.
(2) New starting compound: 4-Amino-5-hydroxymethyl-2-methylpyrimidine => 4-Amino-2-methyl-5-(phosphooxymethyl)pyrimidine. ATP + 4-Amino-5-hydroxymethyl-2-methylpyrimidine <=> ADP + 4-Amino-2-methyl-5-(phosphooxymethyl)pyrimidine (R03471, EC 2.7.1.49). Catalysed by hydroxymethylpyrimidine/phosphomethylpyrimidine kinase: LOCK919_0795, LOCK919_0340.
(3) 4-Amino-2-methyl-5-(phosphooxymethyl)pyrimidine => 4-Amino-5-hydroxymethyl-2-methylpyrimidine diphosphate. ATP + 4-Amino-2-methyl-5-(phosphooxymethyl)pyrimidine <=> ADP + 4-Amino-5-hydroxymethyl-2-methylpyrimidine diphosphate (R04509, EC 2.7.4.7). Catalysed by hydroxymethylpyrimidine/phosphomethylpyrimidine kinase: LOCK919_0795, LOCK919_0340.
(4) 4-Amino-5-hydroxymethyl-2-methylpyrimidine diphosphate + 4-Methyl-5-(2-phosphooxyethyl)thiazole => Thiamin monophosphate. 4-Amino-5-hydroxymethyl-2-methylpyrimidine diphosphate + 4-Methyl-5-(2-phosphooxyethyl)thiazole <=> Diphosphate + Thiamin monophosphate (R03223, EC 2.5.1.3). Catalysed by thiamine-phosphate pyrophosphorylase: LOCK919_0339.

Further reactions:
- Adenylyl-[sulfur-carrier protein] => Thiocarboxy-[sulfur-carrier protein]. [Enzyme]-S-sulfanylcysteine + Adenylyl-[sulfur-carrier protein] + Reduced acceptor <=> AMP + Thiocarboxy-[sulfur-carrier protein] + [Enzyme]-cysteine + Acceptor (R07461, EC 2.8.1.4). Catalysed by tRNA uracil 4-sulfurtransferase: LOCK919_1426.
- 4-Amino-5-hydroxymethyl-2-methylpyrimidine diphosphate + 2-(2-Carboxy-4-methylthiazol-5-yl)ethyl phosphate => Thiamin monophosphate. 4-Amino-5-hydroxymethyl-2-methylpyrimidine diphosphate + 2-(2-Carboxy-4-methylthiazol-5-yl)ethyl phosphate <=> Thiamin monophosphate + Diphosphate + CO2 (R10712, EC 2.5.1.3). Catalysed by thiamine-phosphate pyrophosphorylase: LOCK919_0339.
- Thiamin monophosphate => Thiamine. Thiamin monophosphate + H2O <=> Thiamine + Orthophosphate (R02135, EC 3.1.3.100). Catalysed by ribosome biogenesis GTPase / thiamine phosphate phosphatase: LOCK919_1792.
- Thiamine => Thiamin diphosphate. ATP + Thiamine <=> AMP + Thiamin diphosphate (R00619, EC 2.7.6.2). Catalysed by thiamine pyrophosphokinase: LOCK919_1790.
- Thiamin diphosphate => Thiamin monophosphate. Thiamin diphosphate + H2O <=> Thiamin monophosphate + Orthophosphate (R00615, EC 3.6.1.-). Catalysed by ribosome biogenesis GTPase / thiamine phosphate phosphatase: LOCK919_1792.
- Thiamin diphosphate => Thiamin triphosphate. Thiamin diphosphate + ADP <=> Thiamin triphosphate + AMP (R11319, EC 2.7.4.3). Catalysed by adenylate kinase: LOCK919_2706.
- Thiamine => 4-Amino-5-hydroxymethyl-2-methylpyrimidine + 5-(2-Hydroxyethyl)-4-methylthiazole. Thiamine + H2O <=> 4-Amino-5-hydroxymethyl-2-methylpyrimidine + 5-(2-Hydroxyethyl)-4-methylthiazole + H+ (R02133, EC 3.5.99.2). Catalysed by thiaminase (transcriptional activator TenA): LOCK919_0336.
- 4-Amino-5-aminomethyl-2-methylpyrimidine => 4-Amino-5-hydroxymethyl-2-methylpyrimidine. 4-Amino-5-aminomethyl-2-methylpyrimidine + H2O <=> 4-Amino-5-hydroxymethyl-2-methylpyrimidine + Ammonia (R09993, EC 3.5.99.2). Catalysed by thiaminase (transcriptional activator TenA): LOCK919_0336.
- [Enzyme]-cysteine + L-Cysteine => [Enzyme]-S-sulfanylcysteine. [Enzyme]-cysteine + L-Cysteine <=> [Enzyme]-S-sulfanylcysteine + L-Alanine (R07460, EC 2.8.1.7). Catalysed by cysteine desulfurase: LOCK919_1425, LOCK919_1471.

Modules complete in this genome:
- Thiamine salvage pathway, HMP/HET => TMP (M00899)
